One subsystem of AGORA2 Streptococcus pneumoniae GA14373, a genome-scale metabolic model of Streptococcus pneumoniae GA14373, version 2.01: 158 reactions and 110 genes.

- ATP + H2O => ADP + H+ + phosphate in the cytosol. Demand for ATP, Cytosolic, no gene assigned.
- => DNA replication in the cytosol. DNA replication, encoded by CN81_RS07595 and CN81_RS14595 and CN81_RS14590 and CN81_RS07585 and CN81_RS07830 and CN81_RS12325 and CN81_RS11710 and CN81_RS08915 and CN81_RS07150 and unknown gene and CN81_RS12320 and (CN81_RS13310 or CN81_RS11580) and CN81_RS09425 and CN81_RS08935 and CN81_RS08770 and CN81_RS07665 and CN81_RS07370 and CN81_RS08025 and CN81_RS09290 and CN81_RS08685 and CN81_RS09505 and CN81_RS10710 and unknown gene.
- => Protein biosynthesis in the cytosol. Protein biosynthesis, encoded by CN81_RS10395 and unknown gene and CN81_RS04745 and CN81_RS04790 and CN81_RS04655 and CN81_RS04680 and CN81_RS13120 and CN81_RS05735 and CN81_RS05075 and CN81_RS0102655 and CN81_RS04710 and CN81_RS09905 and CN81_RS04780 and CN81_RS04695 and CN81_RS14410 and CN81_RS14025 and CN81_RS08870 and CN81_RS08875 and CN81_RS04690 and CN81_RS04735 and CN81_RS11210 and CN81_RS04720 and CN81_RS10705 and CN81_RS04665 and CN81_RS14640 and CN81_RS04705 and CN81_RS04675 and CN81_RS09685 and CN81_RS09655 and CN81_RS14090 and CN81_RS05080 and CN81_RS04670 and CN81_RS11340 and CN81_RS11185 and CN81_RS04730 and CN81_RS05605 and CN81_RS13700 and CN81_RS04125 and CN81_RS10035 and CN81_RS07270 and CN81_RS04890 and CN81_RS04740 and CN81_RS14515 and CN81_RS07500 and CN81_RS08155 and (CN81_RS08215 or CN81_RS12615 or CN81_RS14095) and CN81_RS10175 and CN81_RS06305 and CN81_RS13820 and CN81_RS08150 and CN81_RS13660 and CN81_RS06920 and CN81_RS14445 and CN81_RS04750 and CN81_RS06350 and CN81_RS04650 and CN81_RS04660 and CN81_RS04685 and CN81_RS04770 and CN81_RS06565 and CN81_RS10400 and unknown gene and CN81_RS04715 and CN81_RS06405 and CN81_RS06360 and CN81_RS13990 and CN81_RS07195 and CN81_RS09900 and CN81_RS04700 and CN81_RS04955 and CN81_RS10715 and CN81_RS05740 and CN81_RS11705 and CN81_RS05745 and CN81_RS04725 and CN81_RS04775 and CN81_RS04960.
- => RNA transcription in the cytosol. RNA transcription, encoded by unknown gene and CN81_RS09430 and CN81_RS10805 and CN81_RS07220 and CN81_RS09325 and CN81_RS04785 and unknown gene and CN81_RS06230 and CN81_RS08690 and CN81_RS12965 and CN81_RS13415 and CN81_RS12960 and CN81_RS09320.
Boundary reactions, cytosol, leaves the system: 5-deoxyribose; 5-Methylthio-D-ribose; Hydroquinone; Sodium; L-homocysteine; Ubiquinol-8; teichuronic acid (GlcA + GalNac, 45 repeating unit).
Boundary reactions, cytosol, both ways: 4,5-dihydroxy-2,3-pentanedione; Produced biomass; Peptidoglycan polymer (n-1 subunits).
Boundary reactions, extracellular space, both ways: meso-2,6-Diaminoheptanedioate; 4-Aminobenzoate; 4-Amino-5-hydroxymethyl-2-methylpyrimidine; 7-Aminoclonazepam; Tyr-194 of apo-glycogenin protein (primer for glycogen synthesis); Acetate; Acetaldehyde; N-acetyl-D-glucosamine; N-acetylneuraminate; Adenine; Adenosylcobalamin; L-alanine; L-alanyl-L-aspartate; L-alanyl-L-glutamine; L-alanyl-L-glutamate; L-alanylglycine; L-alanyl-L-histidine; L-alanyl-L-leucine; L-alanyl-L-threonine; 7-Amino Nitrozepam; L-arabinose; Arbutin; L-arginine; L-asparagine; L-aspartate; Biotin; calcium(2+); Cadmium; cellobiose; L-cysteinylglycine; Chloramphenicol; Chloride; Carbon dioxide; Co2+; Cu2+; L-cysteine; Clonazepam; Gemcitabine; 2,2-Difluorodeoxyuridine; Ethanol; formaldehyde; Fe2+; Fe3+; Folate; Formate; D-Fructose; D-Galactose; galactitol; D-Glucosamine; glycolaldehyde; D-glucose; D-glucuronate; L-glutamine; L-glutamate; Glycine; Glycyl-L-asparagine; Glycyl-L-aspartate; glycine betaine; Glycerol; Gly-Cys; Glycyl-L-glutamine; Glycyl-L-glutamate; glycogen, structure 2 (glycogenin-1,6-{7[1,4-Glc], 4[1,4-Glc]}); glycogen, structure 4 (glycogenin-1,6-{2[1,4-Glc], [1,4-Glc]}); glycogen, structure 5 (glycogenin-2[1,4-Glc]); Glycylleucine; Glycyl-L-methionine; Glycylphenylalanine; Glycylproline; Glycyl-L-tyrosine; proton; Water; Hydrogen sulfide; hyaluronan; hyaluronan degradation product 1; hyaluronan biosynthesis, precursor 1; Hg2+; L-histidine; L-isoleucine; Chicory inulin; potassium; Kestose (2 fru, 1 glc inulin-type fructo-oligosaccharide); Kestopentaose (4 fru, 1 glc inulin-type fructo-oligosaccharide); Kestotetraose (3 fru, 1 glc inulin-type fructo-oligosaccharide); L-lactate; Lactulose; Lactose; L-leucine; L-lysine; Maltose; Maltohexaose; maltotriose; D-Mannose; mannotriose (beta-1,4); D-Methionine; L-methionine; L-methionyl-L-alanine; L-methionine-R-sulfoxide; L-Methionine Sulfoxide; magnesium; Mn2+; D-Mannitol; Menaquinone 7; Sodium; Nicotinate; Nicotinamide; Nitrosochloramphenicol; Ammonium; NMN; Nitrate; Nitrazepam, Benzalin, Neozepam; O2; Ornithine; Lead; L-phenylalanine; Protoheme; hydrogenphosphate; (R)-Pantothenate; L-proline; Putrescine; Pyridoxine; Ubiquinone-8; Raffinose; Riboflavin; Salicin; D-glucitol; sulfate; Spermidine; Stachyose; Succinate; Sucrose; Thiamin; L-threonine; trimethylamine; Trimethylamine N-oxide; Trehalose; L-tryptophan; L-tyrosine; uracil; Urea; L-valine; Xanthine; aldehydo-D-xylose; Zinc.

Subsystem: Exchange/demand reaction